One subsystem of Path2Models BMID000000140686, a genome-scale metabolic model of Arcobacter sp. L: 10 reactions and 6 genes.
The model assigns no subsystems; reactions are grouped by the KEGG pathway of their KEGG reaction, so a group may be only a fragment of its pathway. Arrows are two-way because the pipeline did not curate directions.

- H(+) + 5'-S-methyl-5'-thioadenosine + spermine(4+) ⇌ spermidine(3+) + S-adenosylmethioninaminium in the intracellular. S-adenosylmethioninamine:spermidine 3-aminopropyltransferase (EC 2.5.1.16, 2.5.1.22), encoded by ABLL_0190.
- H(+) + spermidine(3+) + 5'-S-methyl-5'-thioadenosine ⇌ putrescine + S-adenosylmethioninaminium in the intracellular. S-adenosylmethioninamine:putrescine 3-aminopropyltransferase (EC 2.5.1.16), encoded by ABLL_0190.
- H(+) + 5'-S-methyl-5'-thioadenosine + aminopropylcadaverine ⇌ S-adenosylmethioninaminium + cadaverine in the intracellular. S-adenosylmethioninamine:cadaverine 3-aminopropyltransferase (EC 2.5.1.16), encoded by ABLL_0190.
- H2O + R-S-Glutathione ⇌ H(+) + R-S-Cysteinylglycine + L-glutamate in the intracellular. (5-Glutamyl)-peptide:amino-acid 5-glutamyltransferase (EC 2.3.2.2), encoded by ABLL_1026.
- H2O + R-S-Cysteinylglycine ⇌ S-alkyl-L-cysteine + glycine in the intracellular. R04951 (EC 3.4.11.1, 3.4.11.2, 3.4.11.23, 3.4.13.-), encoded by ABLL_0831 or ABLL_1634.
- H2O + L-cysteinylglycine ⇌ glycine + L-cysteine zwitterion in the intracellular. L-cysteinylglycine dipeptidase (EC 3.4.11.1, 3.4.11.2, 3.4.11.23, 3.4.13.-, 3.4.13.18, 3.4.13.3), encoded by ABLL_0831 or ABLL_1634.
- H2O + glutathione ⇌ L-cysteinylglycine + L-glutamate in the intracellular. glutathione gamma-glutamylaminopeptidase (EC 2.3.2.2, 3.4.11.4, 3.4.19.13), encoded by ABLL_1026.
- H(+) + an L-amino acid + glutathione ⇌ 5-L-glutamyl amino acid + L-cysteinylglycine in the intracellular. glutathione:L-amino-acid 5-glutamyltransferase (EC 2.3.2.2), encoded by ABLL_1026.
- hydrogen peroxide + 2 glutathione ⇌ glutathione disulfide(2-) + 2 H2O in the intracellular. glutathione:hydrogen-peroxide oxidoreductase (EC 1.11.1.9), encoded by ABLL_1013.
- CO(2) + 2-oxoglutarate + NADPH ⇌ NADP(+) + isocitrate(3-) in the intracellular. Isocitrate:NADP+ oxidoreductase (decarboxylating) (EC 1.1.1.42), encoded by ABLL_1391.

Subsystem: Glutathione metabolism